One subsystem of Andres (Talon-Jost/SynCom), a genome-scale metabolic model of an organism or community that the file does not name: 8 reactions and 2 genes.

- NAD + 3beta-Hydroxy-4beta-methyl-5alpha-cholest-7-ene-4alpha-carboxylate → CO2 + NADH + 4alpha-Methyl-5alpha-cholest-7-en-3-one in the cytosol. 3beta-hydroxy-4beta-methyl-5alpha-cholest-7-ene-4alpha-carboxylate:NAD+ 3-oxidoreductase (decarboxylating) (EC 1.1.1.170), encoded by gnl_DSMZ_unitig_0_quiver_consensus_5587308_5586325. KEGG R04483; MetaNetX MNXR108916.
- NADP + 3beta-Hydroxy-4beta-methyl-5alpha-cholest-7-ene-4alpha-carboxylate → CO2 + NADPH + 4alpha-Methyl-5alpha-cholest-7-en-3-one in the cytosol. 3beta-hydroxy-4beta-methyl-5alpha-cholest-7-ene-4alpha-carboxylate:NADP+ 3-oxidoreductase (decarboxylating) (EC 1.1.1.170), encoded by gnl_DSMZ_unitig_0_quiver_consensus_5587308_5586325. KEGG R07149; MetaNetX MNXR110848.
- 3 H+ + 3 O2 + 3 NADPH + Methostenol → 4 H2O + CO2 + 3 NADP + Lathosterol in the cytosol. rxn06655 (EC 1.1.1.170), encoded by gnl_DSMZ_unitig_0_quiver_consensus_5587308_5586325. KEGG R04328; MetaNetX MNXR108813.
- H+ + O2 + NADH + Lathosterol → 2 H2O + NAD + Provitamin D3 in the cytosol. 5alpha-cholest-7-en-3beta-ol, NADH:oxygen 5-oxidoreductase (EC 1.14.19.20, 1.14.21.6), encoded by gnl_DSMZ_unitig_0_quiver_consensus_5207922_5207155.
- H+ + O2 + NADPH + Lathosterol → 2 H2O + NADP + Provitamin D3 in the cytosol. 5alpha-cholest-7-en-3beta-ol, NADPH:oxygen 5-oxidoreductase (EC 1.14.19.20, 1.14.21.6), encoded by gnl_DSMZ_unitig_0_quiver_consensus_5207922_5207155.
- NADP + 4alpha-Methylzymosterol-4-carboxylate → CO2 + NADPH + 3-Keto-4-methylzymosterol in the cytosol. rxn07325 (EC 1.1.1.170), encoded by gnl_DSMZ_unitig_0_quiver_consensus_5587308_5586325. KEGG R07494; MetaNetX MNXR111122.
- NADP + Episterol ⇌ NADPH + 5,7,24(28)-Ergostatrienol in the cytosol. 5alpha-cholest-7-en-3beta-ol, NAD(P)H:oxygen 5-oxidoreductase (EC 1.14.19.20, 1.14.21.6), encoded by gnl_DSMZ_unitig_0_quiver_consensus_5207922_5207155.
- NADP + Episterol ⇌ H+ + NADPH + 5-Dehydroepisterol in the cytosol. 5alpha-cholest-7-en-3beta-ol, NAD(P)H:oxygen 5-oxidoreductase (EC 1.14.19.20, 1.14.21.6), encoded by gnl_DSMZ_unitig_0_quiver_consensus_5207922_5207155.

Genes: gnl_DSMZ_unitig_0_quiver_consensus_5207922_5207155, gnl_DSMZ_unitig_0_quiver_consensus_5587308_5586325

Subsystem: cholesterol biosynthesis (diatoms)